blankName (QuantitativeBiology/ai-hackathon-humangem): Artificial reactions
Organism: Homo sapiens
18 reactions.

- NADP+ [cytosol] + NADPH [nucleus] ⇌ NADP+ [nucleus] + NADPH [cytosol]. MAR09725, no gene assigned.
- 11-cis-retinol [cytosol] + 18-hydroxy-all-trans-retinoate [cytosol] + 18-hydroxy-all-trans-retinoate [endoplasmic reticulum] + 4-hydroxyvitamin A1 [cytosol] + 4-hydroxyvitamin A1 [endoplasmic reticulum] + 4-OH-13-cis-retinal [cytosol] + 4-OH-13-cis-retinal [endoplasmic reticulum] + 4-OH-retinal [cytosol] + 4-OH-retinal [endoplasmic reticulum] + 4-oxo-13-cis-retinoate [endoplasmic reticulum] + 4-oxo-9-cis-retinal [cytosol] + 4-oxo-9-cis-retinal [endoplasmic reticulum] + 4-oxo-9-cis-retinoyl-beta-glucuronide [cytosol] + 4-oxo-9-cis-retinoyl-beta-glucuronide [endoplasmic reticulum] + 4-oxo-all-trans-retinoate [cytosol] + 4-oxo-all-trans-retinoate [endoplasmic reticulum] + 4-oxoretinol [cytosol] + 5,8-epoxy-13-cis-retinoate [cytosol] + 9-cis-retinol [cytosol] + N-retinylidene-N-retinylethanolamine [cytosol] → vitamin A derivatives [cytosol]. MAR00023, no gene assigned.
- [protein]-N6-(lipoyl)lysine [cytosol] + biotin [cytosol] + CoA [cytosol] + cobamide-coenzyme [mitochondria] + cytochrome-C [mitochondria] + FADH2 [cytosol] + L-carnitine [cytosol] + NADH [cytosol] + NADPH [cytosol] + riboflavin [cytosol] + tetrahydrobiopterin [cytosol] + THF [cytosol] + ubiquinol [mitochondria] + 0.1 vitamin A derivatives [cytosol] + 0.1 vitamin D derivatives [cytosol] + 0.1 vitamin E derivatives [cytosol] → cofactors and vitamins [cytosol]. MAR00022, no gene assigned.
- alanine [cytosol] + arginine [cytosol] + asparagine [cytosol] + aspartate [cytosol] + cholesterol [cytosol] + cholesterol-ester pool [endoplasmic reticulum] + CL pool [cytosol] + cysteine [cytosol] + DNA [nucleus] + DNA-5-methylcytosine [nucleus] + glutamate [cytosol] + glutamine [cytosol] + glycine [cytosol] + histidine [cytosol] + isoleucine [cytosol] + leucine [cytosol] + lipid droplet [cytosol] + lysine [cytosol] + methionine [cytosol] + phenylalanine [cytosol] + phosphatidate-LD-TAG pool [cytosol] + PI pool [cytosol] + proline [cytosol] + RNA [cytosol] + serine [cytosol] + SM pool [cytosol] + threonine [cytosol] + tryptophan [cytosol] + tyrosine [cytosol] + valine [cytosol] + glycogen [cytosol] + cofactors and vitamins [cytosol] → biomass [cytosol]. MAR00021, no gene assigned. Closed in the default model.
- 0.0031466 1,2-diacylglycerol-LD-TAG pool [cytosol] + 0.0012642 2-lysolecithin pool [cytosol] + 0.11871 alanine [cytosol] + 0.0009274 arginine [cytosol] + 0.012056 asparagine [cytosol] + 0.69277 aspartate [cytosol] + 0.0082708 cholesterol [cytosol] + 0.0065713 cholesterol-ester pool [endoplasmic reticulum] + 0.00057356 CL pool [cytosol] + 0.0012056 cysteine [cytosol] + 0.007581 DNA [nucleus] + 0.16786 glutamate [cytosol] + 0.19104 glutamine [cytosol] + 0.13911 glycine [cytosol] + 0.028749 histidine [cytosol] + 0.0037096 isoleucine [cytosol] + 0.011129 leucine [cytosol] + 0.009274 lysine [cytosol] + 0.0018548 methionine [cytosol] + 0.017171 PC-LD pool [cytosol] + 0.020051 PE-LD pool [cytosol] + 0.0037096 phenylalanine [cytosol] + 0.016414 phosphatidate-LD-TAG pool [cytosol] + 0.0030972 PI pool [cytosol] + 0.017992 proline [cytosol] + 0.005891 PS-LD pool [cytosol] + 0.0308145 RNA [cytosol] + 0.037096 serine [cytosol] + 0.0024143 SM pool [cytosol] + 0.027482 TAG-LD pool [cytosol] + 0.020403 threonine [cytosol] + 0.0009274 tryptophan [cytosol] + 0.0055644 tyrosine [cytosol] + 0.012056 valine [cytosol] + 0.26551 glycogen [cytosol] + 0.001 cofactors and vitamins [cytosol] + 0.0038601 1-acylglycerol-3P pool [cytosol] → biomass [cytosol]. HMR Biomass Renal Cancer Reaction (EC 2.5.1.18), no gene assigned. Closed in the default model.
- 24-oxo-1alpha,23,25-trihydroxyvitamin D3 [cytosol] + 24-oxo-1alpha,23,25-trihydroxyvitamin D3 [mitochondria] + 25-hydroxyvitamin D3-26,23-lactone [cytosol] + 25-hydroxyvitamin D3-26,23-lactone [mitochondria] → vitamin D derivatives [cytosol]. MAR00033, no gene assigned.
- 3-carboxy-alpha-chromanol + gamma-CEHC-glucuronide → vitamin E derivatives in the cytosol. MAR00034, no gene assigned.
- (1aalpha,2beta,3alpha,11calpha)-1a,2,3,11c-tetrahydro-6,11-dimethylbenzo[6,7]phenanthro[3,4-b]oxirene-2,3-diol [cytosol] + (1R)-hydroxy-(2R)-glutathionyl-1,2-dihydronaphthalene [cytosol] + (1S)-hydroxy-(2S)-glutathionyl-1,2-dihydronaphthalene [cytosol] + 1,2-dihydroxy-3,4-epoxy-1,2,3,4-tetrahydronaphthalene [cytosol] + 1,2-naphthoquinone [cytosol] + 1,4-naphthoquinone [cytosol] + 1-naphthylamine [cytosol] + 1-nitro-5,6-dihydroxy-dihydronaphthalene [cytosol] + 1-nitro-5-glutathionyl-6-hydroxy-5,6-dihydronaphthalene [cytosol] + 1-nitro-5-hydroxy-6-glutathionyl-5,6-dihydronaphthalene [cytosol] + 1-nitro-7-glutathionyl-8-hydroxy-7,8-dihydronaphthalene [cytosol] + 1-nitro-7-hydroxy-8-glutathionyl-7,8-dihydronaphthalene [cytosol] + 2,2-dichloro-1,1-ethanediol [cytosol] + 2,3-dihydro-2-S-glutathionyl-3-hydroxy bromobenzene [cytosol] + 2-bromophenol [cytosol] + 3,4-dihydro-3-hydroxy-4-S-glutathionyl bromobenzene [cytosol] + 3-succinoylpyridine [cytosol] + 4-(methylnitrosamino)-1-(1-oxido-3-pyridinyl)-1-butanone [cytosol] + 4-(methylnitrosamino)-1-(3-pyridyl)-1-butanol glucuronide [cytosol] + 4-(methylnitrosamino)-1-(3-pyridyl-N-oxide)-1-butanol [cytosol] + 4,5-dihydro-4-hydroxy-5-S-glutathionyl-benzo[a]pyrene [cytosol] + 4-bromo-3,5-cyclohexadiene-1,2-dione [cytosol] + 6-[2,3-dihydroxy-1-(hydroxymethyl)propyl]-1,2-dihydro-7-hydroxy-9-methoxy-cyclopenta[c][1]benzopyran-3,4-dione [cytosol] + 7,8-dihydro-7-hydroxy-8-S-glutathionyl-benzo[a]pyrene [cytosol] + 7-hydroxymethyl-12-methylbenz[a]anthracene sulfate [cytosol] + 9-hydroxybenzo[a]pyrene-4,5-oxide [cytosol] + aflatoxin B1-endo-8,9-epoxide [cytosol] + aflatoxin B1-exo-8,9-epoxide-GSH [cytosol] + aflatoxin M1-8,9-epoxide [cytosol] + aflatoxin Q1 [cytosol] + benzo[a]pyrene-7,8-dihydrodiol-9,10-oxide [cytosol] + dichloroacetate [cytosol] + gamma-hydroxy-3-pyridinebutanoate [cytosol] + 2 hydrobromic acid [cytosol] + hydrochloride [cytosol] + nitrogen [cytosol] + NNAL-N-glucuronide [cytosol] + N-nitrosomethanamine [cytosol] + S-(1,2-dichlorovinyl)glutathione [cytosol] + S-(2,2-dichloro-1-hydroxy)ethyl glutathione [cytosol] + S-(2-hydroxyethyl)glutathione [cytosol] + trans-5,6-dihydro-5,6-dihydroxy-7,12-dimethylbenz[a]anthracene [cytosol] + trichloroethanol glucuronide [cytosol] → xenobiotics [extracellular]. MAR00035, no gene assigned.
- (11R)-HPETE [cytosol] + (13E)-11alpha-hydroxy-9,15-dioxoprost-13-enoate [cytosol] + (13E)-tetranor-16-carboxy-LTE4 [peroxisome] + (18R)-HEPE [cytosol] + 10,11-dihydro-12R-hydroxy-LTC4 [cytosol] + 10,11-dihydro-12R-hydroxy-LTC4 [mitochondria] + 10,11-dihydro-12R-hydroxy-LTC4 [peroxisome] + 10-HETE [cytosol] + 10-HETE [endoplasmic reticulum] + 10-hydroxy-octadec-(12Z)-enoate-9-beta-D-glucuronide [cytosol] + 10-hydroxy-octadec-(12Z)-enoate-9-beta-D-glucuronide [endoplasmic reticulum] + 11,12,15-THETA [cytosol] + 11,12-DHET [cytosol] + 11,12-dihydroxy-(5E,7E,9E,14Z)-eicosatetraenoate [cytosol] + 11,14,15-THETA [cytosol] + 11,15-cyclo-8,12,14-trihydroxy-(5Z,9E)-eicosadienoic acid [cytosol] + 11beta-hydroxyandrost-4-ene-3,17-dione [cytosol] + 11beta-hydroxyandrost-4-ene-3,17-dione [mitochondria] + 11beta-hydroxyandrost-4-ene-3,17-dione [endoplasmic reticulum] + 11-dehydro-thromboxane B2 [cytosol] + 11-HETE [cytosol] + 11-HpODE [cytosol] + 11-trans-LTE4 [cytosol] + 12(R)-HPETE [cytosol] + 12(S)-HHT [cytosol] + 12,20-diHETE [cytosol] + 12,20-diHETE [endoplasmic reticulum] + 12,20-dioxo-LTB4 [cytosol] + 12-epi-LTB4 [cytosol] + 12-hetre [cytosol] + 12-hydroperoxyeicosatetraenoate-glyceryl-ester [cytosol] + 12-hydroxy-13-O-D-glucuronoside-octadec-(9Z)-enoate [cytosol] + 12-hydroxy-13-O-D-glucuronoside-octadec-(9Z)-enoate [endoplasmic reticulum] + 12-hydroxy-arachidonate [endoplasmic reticulum] + 12-O-D-glucuronoside-13-hydroxyoctadec-(9Z)-enoate [cytosol] + 12-O-D-glucuronoside-13-hydroxyoctadec-(9Z)-enoate [endoplasmic reticulum] + 12-oxo-10,11-dihydro-20-COOH-LTB4 [cytosol] + 12-oxo-10,11-dihydro-20-COOH-LTB4 [endoplasmic reticulum] + 12-oxo-c-LTB3 [endoplasmic reticulum] + 12-oxoETE [cytosol] + 13(S)-HODE [cytosol] + 13,14-dihydro-15-keto-PGD2 [cytosol] + 13,14-dihydro-lipoxin A4 [cytosol] + 13-cis-retinoyl-beta-D-glucuronide [endoplasmic reticulum] + 13-HETE [cytosol] + 14,15-DHET [cytosol] + 14,15-EET [endoplasmic reticulum] + 15(S)-HEPE [cytosol] + 15(S)-HETrE [cytosol] + 15-deoxy-delta-12,14-PGD2 [cytosol] + 15-deoxy-delta-12,14-PGJ2 [cytosol] + 15-deoxy-PGD2 [cytosol] + 15-epi-lipoxin A4 [cytosol] + 15-epi-lipoxin A4 [peroxisome] + 15-epi-lipoxin A4 [endoplasmic reticulum] + 15-epi-lipoxin A5 [cytosol] + 15-epi-lipoxin A5 [peroxisome] + 15-epi-lipoxin A5 [endoplasmic reticulum] + 15-epi-lipoxin B4 [cytosol] + 15-epi-lipoxin B4 [peroxisome] + 15-epi-lipoxin B4 [endoplasmic reticulum] + 15-epi-lipoxin B5 [cytosol] + 15-epi-lipoxin B5 [peroxisome] + 15-epi-lipoxin B5 [endoplasmic reticulum] + 15-keto-prostaglandin F2alpha [cytosol] + 15-oxo-prostaglandin E2-glyceryl ester [cytosol] + 16(R)-HETE [cytosol] + 16,18-oxo-18-CoA-dinor-LTE4 [peroxisome] + 17-HETE [cytosol] + 18-COOH-LTB4 [mitochondria] + 18-COOH-LTE4 [peroxisome] + 18-HETE [cytosol] + 18-hydroxy-arachidonate [endoplasmic reticulum] + 19(S)-HETE [cytosol] + 20-hydroxy-5S-HETE [cytosol] + 20-hydroxy-LTB5 [cytosol] + 20-hydroxy-LTB5 [endoplasmic reticulum] + 20-OH-hepoxilin A3 [cytosol] + 20-OH-hepoxilin A3 [endoplasmic reticulum] + 20-trihydroxy-LTB4 [cytosol] + 3(S),10(R)-OH-octadeca-6-trans-4,12-cis-trienoate [mitochondria] + 3(S),10(R)-OH-octadeca-6-trans-4,12-cis-trienoate [peroxisome] + 5(S),6(S)-epoxy-15(R)-HEPE [nucleus] + 5(S)-HEPE [peroxisome] + 5(S)-HpEPE [nucleus] + 5,12,18R-TriHEPE [cytosol] + 5,12,20-TriHETE [cytosol] + 5,12-dihydroxy-(6E)-LTB5 [cytosol] + 5,15-DiHETE [cytosol] + 5,6-DHET [cytosol] + 5,6-EET [endoplasmic reticulum] + 5,6-epoxy-(8Z)-tetradecenoic acid [cytosol] + 5-oxo-12(R)-hydroxy-eicosa-(8E,10E,14Z)-trienoyl-CoA [cytosol] + 5-oxo-12(R)-hydroxy-eicosa-(8E,10E,14Z)-trienoyl-CoA [endoplasmic reticulum] + 5-oxo-12(S)-hydroxy-eicosa-(8E,10E,14Z)-trienoyl-CoA [cytosol] + 5-oxo-12(S)-hydroxy-eicosa-(8E,10E,14Z)-trienoyl-CoA [endoplasmic reticulum] + 6,7-dihydro-12-epi-LTB4 [cytosol] + 6,7-dihydro-12-epi-LTB4 [mitochondria] + 6,7-dihydro-12-epi-LTB4 [peroxisome] + 6,7-dihydro-LTB4 [cytosol] + 6,7-dihydro-LTB4 [mitochondria] + 6,7-dihydro-LTB4 [peroxisome] + 6,7-dihydro-LTB4 [endoplasmic reticulum] + 6-oxo-prostaglandin E1 [cytosol] + 6-oxo-prostaglandin F1alpha [endoplasmic reticulum] + 6-trans-12-epi-LTB4 [cytosol] + 6-trans-12-epi-LTB4 [mitochondria] + 6-trans-12-epi-LTB4 [peroxisome] + 6-trans-LTB4 [cytosol] + 6-trans-LTB4 [mitochondria] + 6-trans-LTB4 [peroxisome] + 7-HETE [cytosol] + 8(S)-HETE [cytosol] + 8,9-DHET [cytosol] + 8,9-EET [endoplasmic reticulum] + 8,9-epoxy-(5Z)-tetradecenoic acid [cytosol] + 8-HETE [cytosol] + 9-HETE [cytosol] + hepoxilin A3-c [cytosol] + hepoxilin A3-c [peroxisome] + leukotriene D5 [cytosol] + lipoxin A4 [nucleus] + lipoxin A4 [peroxisome] + lipoxin A4 [endoplasmic reticulum] + lipoxin B4 [peroxisome] + lipoxin B4 [endoplasmic reticulum] + malonic-dialdehyde [cytosol] + N-acetyl-LTE4 [cytosol] + N-acetyl-LTE4 [nucleus] + omega-carboxy-trinor-LTB4 [mitochondria] + omega-carboxy-trinor-LTB4 [peroxisome] + prostaglandin E2 [endoplasmic reticulum] + prostaglandin E3 [nucleus] + prostaglandin H1 [endoplasmic reticulum] + prostaglandin J2 [endoplasmic reticulum] + prostaglandin-PGB2-glyceryl ester [cytosol] + prostaglandin-PGE2-1-glyceryl ester [cytosol] + prostaglandin-PGE2-3-glyceryl ester [cytosol] + S-(11-hydroxy-9-deoxy-delta12-PGD2)-glutathione [cytosol] + S-(11-OH-9-deoxy-delta9,12-PGD2)-glutathione [cytosol] + S-(PGA1)-glutathione [cytosol] + S-(PGA2)-glutathione [cytosol] + S-(PGJ2)-glutathione [cytosol] + trioxilin A3 [cytosol] + trioxilin A3 [peroxisome] + trioxilin A3 [endoplasmic reticulum] + trioxilin B3 [cytosol] → arachidonate derivatives [extracellular]. MAR00036, no gene assigned.
- 16alpha-hydroxyestrone [cytosol] + 16alpha-hydroxyestrone [endoplasmic reticulum] + 19-hydroxytestosterone [endoplasmic reticulum] + 21-hydroxyallopregnanolone [cytosol] + 27alpha-hydroxy-7-dehydrocholesterol [cytosol] + 2-hydroxy-17beta-estradiol-1-S-glutathione [cytosol] + 2-hydroxy-17beta-estradiol-1-S-glutathione [mitochondria] + 2-hydroxy-17beta-estradiol-1-S-glutathione [peroxisome] + 2-hydroxy-17beta-estradiol-1-S-glutathione [endoplasmic reticulum] + 2-hydroxy-17beta-estradiol-4-S-glutathione [cytosol] + 2-hydroxy-17beta-estradiol-4-S-glutathione [mitochondria] + 2-hydroxy-17beta-estradiol-4-S-glutathione [peroxisome] + 2-hydroxy-17beta-estradiol-4-S-glutathione [endoplasmic reticulum] + 2-hydroxy-3-methoxy-17beta-estradiol [cytosol] + 2-hydroxy-3-methoxyestrone [cytosol] + 2-hydroxyestradiol-17beta [lysosome] + 2-hydroxyestradiol-17beta [endoplasmic reticulum] + 2-hydroxyestrone-1-S-glutathione [cytosol] + 2-hydroxyestrone-1-S-glutathione [mitochondria] + 2-hydroxyestrone-1-S-glutathione [peroxisome] + 2-hydroxyestrone-1-S-glutathione [endoplasmic reticulum] + 2-hydroxyestrone-4-S-glutathione [cytosol] + 2-hydroxyestrone-4-S-glutathione [mitochondria] + 2-hydroxyestrone-4-S-glutathione [peroxisome] + 2-hydroxyestrone-4-S-glutathione [endoplasmic reticulum] + 2-methoxyestradiol-17beta [cytosol] + 2-methoxyestrone [cytosol] + 2-methoxyestrone [endoplasmic reticulum] + 3alpha,7alpha,12alpha,25-tetrahydroxy-5beta-cholestane-24-one [endoplasmic reticulum] + 3-monoiodo-L-thyronine [endoplasmic reticulum] + 3-O-methyldopa [cytosol] + 4-(2-amino-3-hydroxyphenyl)-4-oxobutanoic acid-O-glucoside [cytosol] + 4-(methylnitrosamino)-1-(1-oxido-3-pyridinyl)-1-butanone [cytosol] + 4,6,7-trihydroxy-1,2,3,4-tetrahydroisoquinoline [cytosol] + 4,6-dihydroxyquinoline [cytosol] + 4,8-dihydroxyquinoline [cytosol] + 4-hydroxy-17beta-estradiol-2-S-glutathione [cytosol] + 4-hydroxy-17beta-estradiol-2-S-glutathione [mitochondria] + 4-hydroxy-17beta-estradiol-2-S-glutathione [peroxisome] + 4-hydroxy-17beta-estradiol-2-S-glutathione [endoplasmic reticulum] + 4-hydroxy-2-nonenal [cytosol] + 4-hydroxyestrone-2-S-glutathione [cytosol] + 4-hydroxyestrone-2-S-glutathione [mitochondria] + 4-hydroxyestrone-2-S-glutathione [peroxisome] + 4-hydroxyestrone-2-S-glutathione [endoplasmic reticulum] + 4-methoxy-17beta-estradiol [cytosol] + 4-methoxyestrone [cytosol] + allopregnanolone [cytosol] + estrone-2,3-semiquinone [endoplasmic reticulum] + estrone-3,4-semiquinone [endoplasmic reticulum] + methaneselenol [cytosol] → steroids [extracellular]. MAR00037, no gene assigned.
- 0.505626 alanine [cytosol] + 0.35926 arginine [cytosol] + 0.279425 asparagine [cytosol] + 0.352607 aspartate [cytosol] + 20.7045 ATP [cytosol] + 0.020401 cholesterol [cytosol] + 0.011658 CL pool [cytosol] + 0.039036 CTP [cytosol] + 0.046571 cysteine [cytosol] + 0.013183 dATP [nucleus] + 0.009442 dCTP [nucleus] + 0.009898 dGTP [nucleus] + 0.013091 dTTP [nucleus] + 0.275194 glucose-6-phosphate [cytosol] + 0.385872 glutamate [cytosol] + 0.325996 glutamine [cytosol] + 0.538891 glycine [cytosol] + 0.036117 GTP [cytosol] + 20.6508 H2O [cytosol] + 0.126406 histidine [cytosol] + 0.286078 isoleucine [cytosol] + 0.545544 leucine [cytosol] + 0.592114 lysine [cytosol] + 0.153018 methionine [cytosol] + 0.154463 PC-LD pool [cytosol] + 0.055374 PE-LD pool [cytosol] + 0.259466 phenylalanine [cytosol] + 0.023315 PI pool [cytosol] + 0.412484 proline [cytosol] + 0.005829 PS-LD pool [cytosol] + 0.392525 serine [cytosol] + 0.017486 SM pool [cytosol] + 0.31269 threonine [cytosol] + 0.013306 tryptophan [cytosol] + 0.159671 tyrosine [cytosol] + 0.053446 UTP [cytosol] + 0.352607 valine [cytosol] + 0.002914 PG-CL pool [cytosol] → 20.6508 ADP [cytosol] + 20.6508 H+ [cytosol] + 20.6508 Pi [cytosol] + biomass [cytosol]. Generic Human Biomass Reaction, no gene assigned. Closed in the default model.
- 0.50563 alanine + 0.35926 arginine + 0.27942 asparagine + 0.35261 aspartate + 20.7045 ATP + 0.020401 cholesterol + 0.011658 CL pool + 0.039036 CTP + 0.046571 cysteine + 0.27519 glucose-6-phosphate + 0.38587 glutamate + 0.326 glutamine + 0.53889 glycine + 0.036117 GTP + 20.6508 H2O + 0.12641 histidine + 0.28608 isoleucine + 0.54554 leucine + 0.59211 lysine + 0.15302 methionine + 0.15446 PC-LD pool + 0.055374 PE-LD pool + 0.25947 phenylalanine + 0.023315 PI pool + 0.41248 proline + 0.005829 PS-LD pool + 0.39253 serine + 0.017486 SM pool + 0.31269 threonine + 0.013306 tryptophan + 0.15967 tyrosine + 0.053446 UTP + 0.35261 valine + 0.002914 PG-CL pool → 20.6508 ADP + 20.6508 H+ + 20.6508 Pi + biomass in the cytosol. Biomass maintenance reaction without replication precursors, no gene assigned. Closed in the default model.
- 20.7045 ATP + 0.020401 cholesterol + 0.011658 CL pool + 0.27519 glucose-6-phosphate + 20.6508 H2O + 0.15446 PC-LD pool + 0.055374 PE-LD pool + 0.023315 PI pool + 0.005829 PS-LD pool + 0.017486 SM pool + 0.002914 PG-CL pool → 20.6508 ADP + 20.6508 H+ + 20.6508 Pi + biomass in the cytosol. Biomass maintenance reaction without replication, transcription, and translation precursors, no gene assigned. Closed in the default model.
- 0.0721 glycyl-tRNA(gly) + 0.0801 L-alanyl-tRNA(ala) + 0.0512 L-arginyl-tRNA(arg) + 0.0375 L-asparaginyl-tRNA(asn) + 0.0556 L-aspartyl-tRNA(asp) + 0.0183 L-cysteinyl-tRNA(cys) + 0.0428 L-glutaminyl-tRNA(gln) + 0.0783 L-glutamyl-tRNA(glu) + 0.0228 L-histidyl-tRNA(his) + 0.0442 L-isoleucyl-tRNA(ile) + 0.0911 L-leucyl-tRNA(leu) + 0.0719 L-lysyl-tRNA(lys) + 0.0222 L-methionyl-tRNA(met) + 0.0368 L-phenylalanyl-tRNA(phe) + 0.051 L-prolyl-tRNA(pro) + 0.0661 L-seryl-tRNA(ser) + 0.0535 L-threonyl-tRNA(thr) + 0.0098 L-tryptophanyl-tRNA(trp) + 0.0281 L-tyrosyl-tRNA(tyr) + 0.0667 L-valyl-tRNA(val) → 0.0801 tRNA(ala) + 0.0512 tRNA(arg) + 0.0375 tRNA(asn) + 0.0556 tRNA(asp) + 0.0183 tRNA(cys) + 0.0428 tRNA(gln) + 0.0783 tRNA(glu) + 0.0721 tRNA(gly) + 0.0228 tRNA(his) + 0.0442 tRNA(ile) + 0.0911 tRNA(leu) + 0.0719 tRNA(lys) + 0.0222 tRNA(met) + 0.0368 tRNA(phe) + 0.051 tRNA(pro) + 0.0661 tRNA(ser) + 0.0535 tRNA(thr) + 0.0098 tRNA(trp) + 0.0281 tRNA(tyr) + 0.0667 tRNA(val) + protein pool biomass in the cytosol. Protein pool for biomass reaction, no gene assigned.
- 45 ATP [cytosol] + 0.0267 DNA [nucleus] + 45 H2O [cytosol] + 0.1124 RNA [cytosol] + 0.4062 glycogen [cytosol] + 0.0012 cofactor pool biomass [cytosol] + 5.3375 protein pool biomass [cytosol] + 0.2212 lipid pool biomass [cytosol] + 0.4835 metabolite pool biomass [cytosol] → 45 ADP [cytosol] + 45 H+ [cytosol] + 45 Pi [cytosol] + biomass [cytosol]. Generic human cell biomass reaction, no gene assigned.
- 0.1155 cholesterol + 0.0115 cholesterol-ester pool + 0.0205 CL pool + 0.5029 PC-LD pool + 0.1905 PE-LD pool + 0.0692 PI pool + 0.019 PS-LD pool + 0.0613 SM pool + 0.0096 PG-CL pool → lipid pool biomass in the cytosol. Lipid pool for biomass reaction, no gene assigned.
- 0.0043 (S)-dihydroorotate + 0.0014 2,3-bisphospho-D-glycerate + 0.0022 3-phospho-D-glycerate + 0.0025 3-phosphoserine + 0.0002 acetyl-CoA + 0.0033 ADP + 0.0046 AKG + 0.0404 alanine + 0.0002 AMP + 0.0015 arginine + 0.0012 asparagine + 0.0865 aspartate + 0.0271 ATP + 0.0034 citrate + 0.0234 CoA + 0.0052 CTP + 0.0005 cysteine + 0.0001 dAMP + 0.0002 dCMP + 0.0094 DHAP + 0.0088 fructose-1,6-bisphosphate + 0.0006 fructose-6-phosphate + 0.0028 fumarate + 0.0008 D-glyceraldehyde 3-phosphate + 0.0002 GDP + 0.0039 glucose-6-phosphate + 0.3694 glutamate + 0.0998 glutamine + 0.0215 glycine + 0.0001 GMP + 0.0179 GSH + 0.0001 GSSG + 0.0039 GTP + 0.0024 histidine + 0.0002 isocitrate + 0.0102 isoleucine + 0.0102 leucine + 0.0029 lysine + 0.0081 malate + 0.0037 methionine + 0.0029 NAD+ + 0.0004 NADH + 0.0002 NADP+ + 0.0004 NADPH + 0.0049 phenylalanine + 0.0102 phenylpyruvate + 0.0071 proline + 0.034 pyruvate + 0.0002 ribose-5-phosphate + 0.0282 serine + 0.0388 threonine + 0.001 tryptophan + 0.0054 tyrosine + 0.0008 UDP + 0.0088 UDP-glucose + 0.0006 UDP-glucuronate + 0.052 UDP-N-acetylglucosamine + 0.0102 UTP + 0.0088 valine → metabolite pool biomass in the cytosol. Small metabolite pool for biomass reaction, no gene assigned.
- 0.0345 11-cis-retinol [cytosol] + 0.0172 18-hydroxy-all-trans-retinoate [cytosol] + 0.0172 18-hydroxy-all-trans-retinoate [endoplasmic reticulum] + 0.0172 24-oxo-1alpha,23,25-trihydroxyvitamin D3 [cytosol] + 0.0172 24-oxo-1alpha,23,25-trihydroxyvitamin D3 [mitochondria] + 0.0172 25-hydroxyvitamin D3-26,23-lactone [cytosol] + 0.0172 25-hydroxyvitamin D3-26,23-lactone [mitochondria] + 0.0345 3-carboxy-alpha-chromanol [cytosol] + 0.0172 4-hydroxyvitamin A1 [cytosol] + 0.0172 4-hydroxyvitamin A1 [endoplasmic reticulum] + 0.0172 4-OH-13-cis-retinal [cytosol] + 0.0172 4-OH-13-cis-retinal [endoplasmic reticulum] + 0.0172 4-OH-retinal [cytosol] + 0.0172 4-OH-retinal [endoplasmic reticulum] + 0.0345 4-oxo-13-cis-retinoate [endoplasmic reticulum] + 0.0172 4-oxo-9-cis-retinal [cytosol] + 0.0172 4-oxo-9-cis-retinal [endoplasmic reticulum] + 0.0172 4-oxo-9-cis-retinoyl-beta-glucuronide [cytosol] + 0.0172 4-oxo-9-cis-retinoyl-beta-glucuronide [endoplasmic reticulum] + 0.0172 4-oxo-all-trans-retinoate [cytosol] + 0.0172 4-oxo-all-trans-retinoate [endoplasmic reticulum] + 0.0345 4-oxoretinol [cytosol] + 0.0345 5,8-epoxy-13-cis-retinoate [cytosol] + 0.0345 9-cis-retinol [cytosol] + 0.0345 biotin [cytosol] + 0.0345 cobamide-coenzyme [mitochondria] + 0.0345 FADH2 [cytosol] + 0.0345 gamma-CEHC-glucuronide [cytosol] + 0.0345 heme [mitochondria] + 0.0345 L-carnitine [cytosol] + 0.0345 lipoic acid [cytosol] + 0.0345 N-retinylidene-N-retinylethanolamine [cytosol] + 0.0345 pyridoxal-phosphate [cytosol] + 0.0345 riboflavin [cytosol] + 0.0345 tetrahydrobiopterin [cytosol] + 0.0345 THF [cytosol] + 0.0345 thiamin-PP [cytosol] + 0.0345 ubiquinol [mitochondria] → cofactor pool biomass [cytosol]. Cofactors and vitamins pool for biomass reaction, no gene assigned.